A KEGG organism pathway
Organism: Bacillus sp. 1s-1 (Prokaryotes > Bacteria > Bacilli > Bacillus)
The steps and any description are KEGG's general ones. This genome's genes are matched to them by orthology.
Only part of this genome's gene assignments is listed here.

[Reaction sequence 1]
1) D-Ribulose 5-phosphate + Formaldehyde <=> D-arabino-Hex-3-ulose 6-phosphate (R05338, EC 4.1.2.43). Catalysed by 3-hexulose-6-phosphate synthase: hxlA (CJO35_13965).
2) D-arabino-Hex-3-ulose 6-phosphate <=> D-Fructose 6-phosphate (R05339, EC 5.3.1.27). Catalysed by 6-phospho-3-hexuloisomerase: hxlB (CJO35_13960).
3) D-Fructose 6-phosphate => D-Fructose 1,6-bisphosphate. ATP + D-Fructose 6-phosphate <=> ADP + D-Fructose 1,6-bisphosphate (R00756, EC 2.7.1.11). Catalysed by 6-phosphofructokinase 1: pfkA (CJO35_15305).
4) D-Fructose 1,6-bisphosphate <=> D-Glyceraldehyde 3-phosphate. D-Fructose 1,6-bisphosphate <=> Glycerone phosphate + D-Glyceraldehyde 3-phosphate (R01068, EC 4.1.2.13). Catalysed by fructose-bisphosphate aldolase, class II: fba (CJO35_19675).

[Further reactions]
  2-Phospho-D-glycerate <=> Phosphoenolpyruvate. 2-Phospho-D-glycerate <=> Phosphoenolpyruvate + H2O (R00658, EC 4.2.1.11). Catalysed by enolase 1/2/3: eno (CJO35_18200).
  Oxaloacetate => (S)-Malate. (S)-Malate + NAD+ <=> Oxaloacetate + NADH + H+ (R00342, EC 1.1.1.37). Catalysed by malate dehydrogenase: mdh (CJO35_15270).
  Acetyl phosphate <=> Acetyl-CoA. Acetyl-CoA + Orthophosphate <=> CoA + Acetyl phosphate (R00230, EC 2.3.1.8). Catalysed by phosphate acetyltransferase: pta (CJO35_19860).
  (2R)-3-Sulfolactate => 3-Sulfopyruvate. (2R)-3-Sulfolactate + NAD+ <=> 3-Sulfopyruvate + NADH + H+ (R07136, EC 1.1.1.37). Catalysed by malate dehydrogenase: mdh.
  D-Fructose 1,6-bisphosphate => D-Fructose 6-phosphate. D-Fructose 1,6-bisphosphate + H2O <=> D-Fructose 6-phosphate + Orthophosphate (R00762, EC 3.1.3.11). Catalysed by fructose-1,6-bisphosphatase II: glpX (CJO35_19660).
  Formate => CO2. Formate + NAD+ <=> H+ + CO2 + NADH (R00519, EC 1.17.1.9). Catalysed by formate dehydrogenase major subunit: CJO35_13765.

This pathway is Methane metabolism - Bacillus sp. 1s-1.
KEGG pathway bacj00680
Class: Metabolism > Energy metabolism

[Modules complete in this genome]
  Formaldehyde assimilation, ribulose monophosphate pathway (M00345)
